One subsystem of Path2Models BMID000000140385, a genome-scale metabolic model of Anaeromyxobacter dehalogenans (strain 2CP-1 / ATCC BAA-258): 40 reactions and 60 genes.
The model assigns no subsystems; reactions are grouped by the KEGG pathway of their KEGG reaction, so a group may be only a fragment of its pathway. Arrows are two-way because the pipeline did not curate directions.

1. D-fructose-1,6-bisphosphate D-glyceraldehyde-3-phosphate-lyase (glycerone-phosphate-forming), EC 4.1.2.13
   D-fructofuranose 1,6-bisphosphate(4-) <-> D-glyceraldehyde 3-phosphate + glycerone phosphate  (intracellular)
   Genes: A2cp1_1441 or MetaCyc_GH35_1457_MONOMER

2. D-glyceraldehyde-3-phosphate:NAD+ oxidoreductase (phosphorylating), EC 1.2.1.12, 1.2.1.13, 1.2.1.59
   H(+) + NADH(2-) + 3-phosphonato-D-glyceroyl phosphate(4-) <-> D-glyceraldehyde 3-phosphate + NAD(+) + phosphate  (intracellular)
   Genes: A2cp1_2425 or MetaCyc_GH35_2455_MONOMER

3. D-glyceraldehyde-3-phosphate aldose-ketose-isomerase, EC 5.3.1.1
   glycerone phosphate <-> D-glyceraldehyde 3-phosphate  (intracellular)
   Genes: A2cp1_2423 or MetaCyc_GH35_2453_MONOMER

4. D-glyceraldehyde-3-phosphate:NADP+ oxidoreductase (phosphorylating), EC 1.2.1.13, 1.2.1.59
   H(+) + 3-phosphonato-D-glyceroyl phosphate(4-) + NADPH <-> NADP(+) + D-glyceraldehyde 3-phosphate + phosphate  (intracellular)
   Genes: A2cp1_2425

5. D-glyceraldehyde-3-phosphate:ferredoxin oxidoreductase, EC 1.2.7.5, 1.2.7.6
   2 H(+) + 3-phospho-D-glycerate + 2 reduced ferredoxin <-> 2 oxidized ferredoxin + H2O + D-glyceraldehyde 3-phosphate  (intracellular)

6. pyruvate:ferredoxin 2-oxidoreductase (CoA-acetylating), EC 1.2.7.-, 1.2.7.1
   H(+) + CO(2) + reduced ferredoxin + acetyl-CoA(4-) <-> CoA + oxidized ferredoxin + pyruvate  (intracellular)
   Genes: A2cp1_1826 or A2cp1_1827 or A2cp1_2105 or A2cp1_2108 or A2cp1_0241 or MetaCyc_GH35_57_MONOMER or MetaCyc_GH35_2025_MONOMER

7. pyruvate:thiamin diphosphate acetaldehydetransferase (decarboxylating), EC 1.2.4.1, 2.2.1.6, 4.1.1.1
   H(+) + H(+) + pyruvate + Thiamine diphosphate <-> CO(2) + 2-Hydroxyethyl-ThPP  (intracellular)
   Genes: A2cp1_1827 or A2cp1_1076 or A2cp1_1985 or A2cp1_1986 or A2cp1_1826 or A2cp1_2105 or A2cp1_2108 or MetaCyc_GH35_1845_MONOMER or MetaCyc_GH35_1534_MONOMER

8. R03270, EC 1.2.4.1
   H(+) + [Dihydrolipoyllysine-residue acetyltransferase] S-acetyldihydrolipoyllysine + Thiamine diphosphate <-> 2-Hydroxyethyl-ThPP + Enzyme N6-(lipoyl)lysine  (intracellular)
   Genes: A2cp1_1827 or A2cp1_1826 or A2cp1_2105 or A2cp1_2108

9. enzyme N6-(dihydrolipoyl)lysine:NAD+ oxidoreductase, EC 1.8.1.4
   H(+) + NADH(2-) + Enzyme N6-(lipoyl)lysine <-> dihydrolipoylprotein + NAD(+)  (intracellular)
   Genes: A2cp1_2108 or A2cp1_0833 or A2cp1_0834 or A2cp1_2001 or A2cp1_2002 or A2cp1_2003 or A2cp1_2004 or A2cp1_2005 or A2cp1_2006 or A2cp1_3212 or A2cp1_3213 or A2cp1_2103 or A2cp1_2104 or A2cp1_1826 or A2cp1_1827 or A2cp1_2105

10. acetyl-CoA:enzyme N6-(dihydrolipoyl)lysine S-acetyltransferase, EC 2.3.1.12
   dihydrolipoylprotein + acetyl-CoA(4-) <-> CoA + [Dihydrolipoyllysine-residue acetyltransferase] S-acetyldihydrolipoyllysine  (intracellular)
   Genes: A2cp1_1826 or A2cp1_2105 or A2cp1_1827 or A2cp1_2108

11. ethanol:NAD+ oxidoreductase, EC 1.1.1.1, 1.1.1.6, 1.1.1.71, 1.1.1.78
   H(+) + NADH(2-) + acetaldehyde <-> ethanol + NAD(+)  (intracellular)
   Genes: A2cp1_2529

12. Ethanol:NADP+ oxidoreductase, EC 1.1.1.1, 1.1.1.184, 1.1.1.191, 1.1.1.2, 1.1.1.21, 1.1.1.215, 1.1.1.263, 1.1.1.265, 1.1.1.283, 1.1.1.71, 1.1.1.72, 1.1.1.79, 1.1.1.91
   H(+) + NADPH + acetaldehyde <-> ethanol + NADP(+)  (intracellular)
   Genes: A2cp1_2529

13. ethanol:cytochrome c oxidoreductase, EC 1.1.2.8
   2 H(+) + 2 ferrocytochrome c + acetaldehyde <-> 2 ferricytochrome c + ethanol  (intracellular)
   Genes: A2cp1_2529

14. ethanol:cytochrome c oxidoreductase, EC 1.1.2.7
   2 H(+) + 2 a reduced cytochrome cL + acetaldehyde <-> ethanol + 2 Cytochrome cL  (intracellular)
   Genes: A2cp1_2529

15. Acetaldehyde:NAD+ oxidoreductase, EC 1.17.1.4, 1.2.1.18, 1.2.1.19, 1.2.1.21, 1.2.1.22, 1.2.1.24, 1.2.1.28, 1.2.1.3, 1.2.1.31, 1.2.1.32, 1.2.1.36, 1.2.1.39, 1.2.1.41, 1.2.1.46, 1.2.1.47, 1.2.1.48, 1.2.1.5, 1.2.1.69, 1.2.1.8, 1.5.1.12
   H2O + acetaldehyde + NAD(+) <-> 2 H(+) + NADH(2-) + acetate  (intracellular)
   Genes: MetaCyc_GH35_1280_MONOMER or MetaCyc_GH35_3264_MONOMER

16. Acetate:CoA ligase (AMP-forming), EC 6.2.1.1
   diphosphate(3-) + AMP + acetyl-CoA(4-) <-> CoA + acetate + ATP  (intracellular)
   Genes: A2cp1_2800 or A2cp1_3543 or MetaCyc_GH35_3592_MONOMER

17. Acetate:CoA ligase (ADP-forming), EC 6.2.1.13
   CoA + acetate + ATP <-> acetyl-CoA(4-) + ADP + phosphate  (intracellular)
   Genes: A2cp1_2800 or A2cp1_3543

18. (S)-Lactate:NAD+ oxidoreductase, EC 1.1.1.27
   H(+) + NADH(2-) + pyruvate <-> (S)-lactate + NAD(+)  (intracellular)
   Genes: MetaCyc_GH35_1740_MONOMER

19. GTP:oxaloacetate carboxy-lyase (adding GTP;phosphoenolpyruvate-forming), EC 4.1.1.32
   H(+) + oxaloacetate + GTP <-> CO(2) + GDP(2-) + phosphoenolpyruvate  (intracellular)
   Genes: A2cp1_3817 or MetaCyc_GH35_3871_MONOMER

20. ITP:oxaloacetate carboxy-lyase (adding ITP; phosphoenolpyruvate-forming), EC 4.1.1.32, 4.1.1.49
   H(+) + CO(2) + phosphoenolpyruvate + IDP <-> ITP(3-) + oxaloacetate  (intracellular)
   Genes: A2cp1_3817

21. ATP:oxaloacetate carboxy-lyase (transphosphorylating;phosphoenolpyruvate-forming), EC 4.1.1.49
   CO(2) + ADP + phosphoenolpyruvate <-> ATP + oxaloacetate  (intracellular)
   Genes: A2cp1_3817

22. ATP:pyruvate 2-O-phosphotransferase, EC 2.7.1.40
   pyruvate + ATP <-> H(+) + ADP + phosphoenolpyruvate  (intracellular)
   Genes: A2cp1_4390 or A2cp1_2319 or MetaCyc_GH35_4446_MONOMER

23. 2-phospho-D-glycerate hydro-lyase (phosphoenolpyruvate-forming), EC 4.2.1.11
   H2O + phosphoenolpyruvate <-> 2-phospho-D-glycerate  (intracellular)
   Genes: A2cp1_2305 or MetaCyc_GH35_2328_MONOMER

24. 2-Phospho-D-glycerate 2,3-phosphomutase, EC 5.4.2.1, 5.4.2.4
   3-phospho-D-glycerate <-> 2-phospho-D-glycerate  (intracellular)
   Genes: A2cp1_0257 or A2cp1_3085 or MetaCyc_GH35_3126_MONOMER or MetaCyc_GH35_259_MONOMER

25. ATP:D-fructose-6-phosphate 1-phosphotransferase, EC 2.7.1.11
   H(+) + D-fructofuranose 1,6-bisphosphate(4-) + ADP <-> ATP + beta-D-fructofuranose 6-phosphate(2-)  (intracellular)
   Genes: A2cp1_1871 or A2cp1_2308

26. D-Fructose-1,6-bisphosphate 1-phosphohydrolase, EC 3.1.3.11
   H2O + D-fructofuranose 1,6-bisphosphate(4-) <-> beta-D-fructofuranose 6-phosphate(2-) + phosphate  (intracellular)
   Genes: A2cp1_2308 or A2cp1_1871 or MetaCyc_GH35_2331_MONOMER

27. alpha-D-Glucose 6-phosphate ketol-isomerase, EC 5.3.1.9
   beta-D-fructofuranose 6-phosphate(2-) <-> alpha-D-glucose 6-phosphate(2-)  (intracellular)
   Genes: A2cp1_3272 or MetaCyc_GH35_3313_MONOMER

28. alpha-D-Glucose 1-phosphate 1,6-phosphomutase, EC 5.4.2.10, 5.4.2.2, 5.4.2.5, 5.4.2.6, 5.4.2.8
   alpha-D-glucose 6-phosphate(2-) <-> alpha-D-glucose 1-phosphate(2-)  (intracellular)
   Genes: A2cp1_0178 or A2cp1_1934 or MetaCyc_GH35_1952_MONOMER

29. alpha-D-Glucose 6-phosphate ketol-isomerase, EC 5.1.3.15, 5.3.1.9
   alpha-D-glucose 6-phosphate(2-) <-> beta-D-glucose 6-phosphate(2-)  (intracellular)
   Genes: A2cp1_3272

30. D-glucose-6-phosphate aldose-ketose-isomerase, EC 5.3.1.9
   beta-D-fructofuranose 6-phosphate(2-) <-> beta-D-glucose 6-phosphate(2-)  (intracellular)
   Genes: A2cp1_3272 or MetaCyc_GH35_3313_MONOMER

31. ATP:beta-D-glucose 6-phosphotransferase, EC 2.7.1.1, 2.7.1.2
   H(+) + beta-D-glucose 6-phosphate(2-) + ADP <-> beta-D-glucose + ATP  (intracellular)
   Genes: A2cp1_0179 or MetaCyc_GH35_181_MONOMER

32. Polyphosphate:D-glucose 6-phosphotransferase, EC 2.7.1.63
   beta-D-glucose + an oligophosphate <-> an oligophosphate + beta-D-glucose 6-phosphate(2-)  (intracellular)
   Genes: A2cp1_0179

33. Polyphosphate:D-glucose 6-phosphotransferase, EC 2.7.1.63
   an oligophosphate + alpha-D-glucose <-> an oligophosphate + alpha-D-glucose 6-phosphate(2-)  (intracellular)
   Genes: A2cp1_0179

34. ATP:alpha-D-glucose 6-phosphotransferase, EC 2.7.1.1, 2.7.1.2
   H(+) + alpha-D-glucose 6-phosphate(2-) + ADP <-> ATP + alpha-D-glucose  (intracellular)
   Genes: A2cp1_0179

35. alpha-D-Glucose 6-phosphate phosphohydrolase, EC 3.1.3.9
   H2O + alpha-D-glucose 6-phosphate(2-) <-> phosphate + alpha-D-glucose  (intracellular)
   Genes: A2cp1_0179

36. ADP:D-glucose 6-phosphotransferase, EC 2.7.1.147
   H(+) + AMP + alpha-D-glucose 6-phosphate(2-) <-> ADP + alpha-D-glucose  (intracellular)
   Genes: A2cp1_0179

37. D-glucose 1-epimerase, EC 5.1.3.3
   beta-D-glucose <-> alpha-D-glucose  (intracellular)

38. ADP:D-glucose 6-phosphotransferase, EC 2.7.1.147
   H(+) + AMP + beta-D-glucose 6-phosphate(2-) <-> beta-D-glucose + ADP  (intracellular)
   Genes: A2cp1_0179

39. ADP:D-fructose-6-phosphate 1-phosphotransferase, EC 2.7.1.146
   H(+) + AMP + D-fructofuranose 1,6-bisphosphate(4-) <-> ADP + beta-D-fructofuranose 6-phosphate(2-)  (intracellular)
   Genes: A2cp1_1871 or A2cp1_2308

40. ATP:3-phospho-D-glycerate 1-phosphotransferase, EC 2.7.2.3
   3-phosphonato-D-glyceroyl phosphate(4-) + ADP <-> 3-phospho-D-glycerate + ATP  (intracellular)
   Genes: A2cp1_2424 or MetaCyc_GH35_2454_MONOMER

Subsystem: Glycolysis / Gluconeogenesis